One carbon pool by folate in Apilactobacillus kunkeei
Subsystem of Lactobacillus kunkeei strain LMbe (Tjmoutinho/Lactobacillus), a genome-scale metabolic model of Apilactobacillus kunkeei. It holds 11 reactions and 7 genes.
The model file names no subsystems; reactions are grouped by the subsystem or pathway that their identifiers have in BiGG, VMH, KEGG or MetaCyc, so a group may be only a fragment of its pathway.

- NADP + 5-Methyltetrahydrofolate <-> NADPH + H+ + 5-10-Methylenetetrahydrofolate in the cytosol. 5-methyltetrahydrofolate:NADP+ oxidoreductase (EC 1.5.1.20), encoded by 148814_._12_._peg_._1319.
- NADP + 5-10-Methylenetetrahydrofolate <-> NADPH + 5-10-Methenyltetrahydrofolate in the cytosol. 5,10-methylenetetrahydrofolate:NADP+ oxidoreductase (EC 1.5.1.5), encoded by 148814_._12_._peg_._667 and 148814_._12_._peg_._667.
- H2O + 5-10-Methenyltetrahydrofolate <-> H+ + 10-Formyltetrahydrofolate in the cytosol. 5,10-Methenyltetrahydrofolate 5-hydrolase(decyclizing) (EC 3.5.4.9), encoded by 148814_._12_._peg_._609 or (148814_._12_._peg_._667 and 148814_._12_._peg_._667).
- ATP + Formate + Tetrahydrofolate <-> ADP + Phosphate + 10-Formyltetrahydrofolate in the cytosol. Formate:tetrahydrofolate ligase (ADP-forming) (EC 6.3.4.3), encoded by 148814_._12_._peg_._609.
- 2 H+ + Tetrahydrofolate + N-Formyl-GAR <-> H2O + 5-10-Methenyltetrahydrofolate + GAR in the cytosol. rxn03005 (EC 2.1.2.2), encoded by 148814_._12_._peg_._1213.
- H2O + 5-10-Methenyltetrahydrofolate <-> H+ + 5-Formyltetrahydrofolate in the cytosol. S-Aminomethyldihydrolipoylprotein:(6S)-tetrahydrofolate aminomethyltransferase (ammonia-forming) (EC 2.1.2.10), encoded by 148814_._12_._peg_._1213.
- L-Glutamate + 5-Formyltetrahydrofolate <-> H+ + Tetrahydrofolate + N-Formyl-L-glutamate in the cytosol. 5-Formyltetrahydrofolate:L-glutamate N-formiminotransferase (EC 2.1.2.5), encoded by 148814_._12_._peg_._657.
- NADP + Tetrahydrofolate <-> NADPH + H+ + Dihydrofolate in the cytosol. 5,6,7,8-Tetrahydrofolate:NADP+ oxidoreductase (EC 1.5.1.3), encoded by 148814_._12_._peg_._707.
- NADP + Dihydrofolate <-> NADPH + H+ + Folate in the cytosol. Dihydrofolate:NADP+ oxidoreductase (EC 1.5.1.3), encoded by 148814_._12_._peg_._707.
- ATP + 5-Formyltetrahydrofolate -> ADP + Phosphate + 5-10-Methenyltetrahydrofolate in the cytosol. 5-Formyltetrahydrofolate cyclo-ligase (ADP-forming) (EC 6.3.3.2), encoded by 148814_._12_._peg_._683.
- NAD + 5-Methyltetrahydrofolate <-> NADH + H+ + 5-10-Methylenetetrahydrofolate in the cytosol. 5-methyltetrahydrofolate:NAD+ oxidoreductase (EC 1.5.1.20), encoded by 148814_._12_._peg_._1319.